One subsystem of carveme_chrys (tamascogustavo/projeto_henrique), a genome-scale metabolic model of an organism or community that the file does not name: 21 reactions and 15 genes.
The model file names no subsystems; reactions are grouped by the subsystem or pathway that their identifiers have in BiGG, VMH, KEGG or MetaCyc, so a group may be only a fragment of its pathway.

- Acetyl-CoA + L-Homoserine → O Acetyl L homoserine + CoA in the cytosol. Homoserine O trans acetylase (EC 2.3.1.31), encoded by g1563_t1 or g5679_t1 or g735_t1.
- O Acetyl L homoserine + Methanethiol → Acetate + H+ + L-Methionine in the cytosol. O acetylhomoserine  thiol  lyase (EC 2.5.1.49), encoded by g5679_t1.
- O Acetyl L homoserine + L-Cysteine ⇌ Acetate + L-Cystathionine + H+ in the cytosol. Metb1 (rev) (EC 2.5.1.48), encoded by g12664_t1 or g4420_t1.
- L-Cystathionine + H2O → 2-Oxobutanoate + L-Cysteine + Ammonium in the cytosol. Cystathionine g lyase (EC 4.4.1.1), encoded by g12664_t1.
- L-Cysteine + O-Succinyl-L-homoserine → L-Cystathionine + H+ + Succinate in the cytosol. O-succinylhomoserine lyase (L-cysteine) (EC 2.5.1.48), encoded by g12664_t1 or g2367_t1.
- L-Cystathionine + H2O → L-Homocysteine + Ammonium + Pyruvate in the cytosol. Cystathionine b-lyase (EC 4.4.1.8), encoded by g12664_t1.
- S-Adenosyl-L-homocysteine + H2O ⇌ Adenosine + L-Homocysteine in the cytosol. Adenosylhomocysteinase (EC 3.3.1.1), encoded by g3463_t1.
- L-Homocysteine + L-Serine → L-Cystathionine + H2O in the cytosol. Cystathionine beta synthase (EC 4.2.1.22), encoded by g11970_t1.
- S-Adenosyl-L-methionine + L-Homocysteine → S-Adenosyl-L-homocysteine + H+ + L-Methionine in the cytosol. Homocysteine S-methyltransferase (EC 2.1.1.10), encoded by g12450_t1.
- ATP + H2O + L-Methionine → S-Adenosyl-L-methionine + Phosphate + Diphosphate in the cytosol. Methionine adenosyltransferase (EC 2.5.1.6), encoded by g8604_t1 or (g10148_t1 and g8604_t1).
- H2O + L-Methionine → 2-Oxobutanoate + Methanethiol + Ammonium in the cytosol. Methionine g lyase (EC 4.4.1.11), encoded by g12664_t1.
- Hydrogen peroxide + L-Methionine → H2O + L-Methionine Sulfoxide in the cytosol. Methionine oxidation (spontaneous), spontaneous (no gene).
- L-Methionine Sulfoxide + Reduced thioredoxin → H2O + L-Methionine + Oxidized thioredoxin in the cytosol. L-methionine-S-oxide reductase (EC 1.8.4.13, 1.8.4.14), encoded by g6359_t1 or g9836_t1.
- Hydrogen peroxide + L-Methionine → H2O + L-methionine-R-sulfoxide in the cytosol. Methionine oxidation 2 (spontaneous), spontaneous (no gene).
- L-methionine-R-sulfoxide + Reduced thioredoxin → H2O + L-Methionine + Oxidized thioredoxin in the cytosol. L-methionine-R-sulfoxide reductase (EC 1.8.4.14), encoded by g11986_t1 or g6359_t1 or g9836_t1.
- L-Homocysteine + 5 Methyltetrahydropteroyltri L glutamate C25H36N8O12 ⇌ Tetrahydropteroyltri L glutamate C24H34N8O12 + L-Methionine in the cytosol. MS_1, no gene assigned.
- 5-Methyltetrahydrofolate + L-Homocysteine → H+ + L-Methionine + 5,6,7,8-Tetrahydrofolate in the cytosol. Methionine synthase (EC 2.1.1.13), encoded by g820_t1.
- L-Homocysteine + 5 Methyltetrahydropteroyltri L glutamate C25H36N8O12 → Tetrahydropteroyltri L glutamate C24H34N8O12 + L-Methionine in the cytosol. 5 methyltetrahydropteroyltriglutamate homocysteine S methyltransferase (EC 2.1.1.14), encoded by g820_t1.
- Hydrogen sulfide + O-Succinyl-L-homoserine ⇌ H+ + L-Homocysteine + Succinate in the cytosol. O-succinylhomoserine lyase (H2S) (EC 2.5.1.-, 2.5.1.48), encoded by g12664_t1 or g5679_t1.
- O Acetyl L homoserine + Hydrogen sulfide → Acetate + H+ + L-Homocysteine in the cytosol. O acetylhomoserine  thiol  lyase (EC 2.5.1.49), encoded by g12664_t1 or g5679_t1.
- H2O + O-Succinyl-L-homoserine → 2-Oxobutanoate + H+ + Ammonium + Succinate in the cytosol. O succinylhomoserine lyase  elimination   reversible (EC 2.5.1.48, 4.2.99.9), encoded by g12664_t1 or g2367_t1.

Genes: g3463_t1, g5679_t1, g12664_t1, g11970_t1, g12450_t1, g1563_t1, g735_t1, g8604_t1, g10148_t1, g4420_t1, g820_t1, g6359_t1, g9836_t1, g11986_t1, g2367_t1

Subsystem: Methionine Metabolism